ArabidopsisCoreModel (SysBioInra/RBApy): genome-scale metabolic model of Arabidopsis thaliana
File ArabidopsisCoreModel.xml in the GitHub repository SysBioInra/RBApy.

The model has 549 reactions, 407 metabolites and 633 genes. Metabolites by compartment: chloroplast 178, cytosol 122, mitochondrion 71, peroxisome 34, lumen 1, intermembraneSpace 1.

Subsystems (reactions, genes):
- transport: 124, 0
- export: 89, 0
- nucleotide metabolism: 20, 21
- pyruvate metabolism: 19, 24
- proline synthesis: 13, 7
- photorespiration: 11, 29
- histidine synthesis: 10, 11
- IMP synthesis: 10, 12
- starch degradation: 8, 10
- glycolysis: 8, 28
- import: 8, 0
- Shikimate pathway: 7, 10
- arginine synthesis: 7, 8
- glutamate synthesis: 7, 9
- glycine synthesis: 7, 17
- lysine synthesis: 7, 11
- starch synthesis: 6, 15
- cysteine synthesis: 6, 13
- isoleucine synthesis: 6, 9
- leucine synthesis: 6, 14
- methionine synthesis: 6, 13
- tryptophan synthesis: 6, 15
- light reactions: 5, 55
- Calvin-Benson cycle: 5, 19
- tricarboxylic acid cycle: 5, 16
- pentose phosphate pathway: 5, 15
- aspartate synthesis: 5, 11
- glutamate degradation: 5, 12
- proline degradation: 5, 3
- UMP synthesis: 5, 4
- Calvin-Benson cycle, glycolysis: 4, 13
- Calvin-Benson cycle, pentose phosphate pathway: 4, 6
- sucrose synthesis: 4, 6
- gluconeogenesis, glycolysis: 4, 12
- tricarboxylic acid cycle, glyoxylate cycle: 4, 8
- oxidative phosphorylation: 4, 66
- ADN salvage: 4, 10
- sulfur assimilation: 4, 11
- leucine synthesis, valine synthesis: 4, 4
- biomass reaction: 4, 0
- sucrose synthesis, gluconeogenesis, glycolysis: 3, 10
- sucrose degradation: 3, 10
- cellulose synthesis: 3, 10
- gluconeogenesis: 3, 11
- pyruvate decarboxylation: 3, 7
- pyrophosphate recycling: 3, 9
- THF recycling: 3, 4
- nitrate assimilation: 3, 4
- alanine synthesis: 3, 4
- glutamine synthesis: 3, 7
- methionine synthesis, threonine synthesis: 3, 4
- serine synthesis: 3, 6
- GMP synthesis: 3, 5
- maintenance: 3, 0
- trehalose synthesis: 2, 13
- photorespiration, glycine synthesis: 2, 4
- actyl-coenzyme A synthesis: 2, 7
- fatty acid synthesis: 2, 7
- carbon fixation: 2, 14
- methionine synthesis, THF recycling: 2, 10
- phenylalanine synthesis, tyrosine synthesis: 2, 4
- AMP synthesis: 2, 4
- starch degradation, sucrose degradation: 1, 1
- sucrose synthesis, sucrose degradation, gluconeogenesis: 1, 3
- sucrose synthesis, sucrose degradation: 1, 3
- sucrose synthesis, sucrose degradation, pyrophosphate recycling: 1, 2
- pyruvate decarboxylation, tricarboxylic acid cycle: 1, 3
- tricarboxylic acid cycle, oxidative phosphorylation: 1, 12
- PRPP synthesis: 1, 4
- TRX recycling: 1, 4
- arginine synthesis, UMP synthesis: 1, 2
- arginine synthesis, IMP synthesis, AMP synthesis: 1, 1
- asparagine synthesis, lysine synthesis, methionine synthesis: 1, 3
- isoleucine synthesis, leucine synthesis, valine synthesis: 1, 2
- lysine synthesis, methionine synthesis, threonine synthesis: 1, 6
- phenylalanine synthesis: 1, 6
- serine racemization: 1, 1
- threonine synthesis: 1, 3
- tyrosine synthesis: 1, 1
- valine synthesis: 1, 3
- CTP synthesis: 1, 5
- im-/export: 1, 0

Biomass reaction Carbon limiting biomass: 227.347 Starch, X+2 glucose units [chloroplast] + 2.27742 Maltose [cytosol] + 33.8494 Glucose [cytosol] + 0.58559 Adenosine triphosphate [cytosol] + 0.61307 Uridine triphosphate [cytosol] + 45.3982 Sucrose [cytosol] + 14.7742 Fructose [cytosol] + 1.15818 Trehalose [cytosol] + 363.883 Cellulose, 2 repeat units [cytosol] + 1.30199 Succinate [mitochondrion] + 77.5839 Fumarate [mitochondrion] + 38.112 Malate [mitochondrion] + 0.31189 Shikimate [chloroplast] + 779.97 Malonyl-acyl-carrier-protein [chloroplast] + 14.6073 Ornithine [chloroplast] + 45.7267 Glutamine [cytosol] + 90.6841 Aspartate [cytosol] + 103.376 Glutamate [cytosol] + 61.8204 Asparagine [cytosol] + 132.782 Serine [cytosol] + 27.9121 Cysteine [cytosol] + 0.15305 GABA, 4-Aminobutyrate [cytosol] + 125.429 Threonine [cytosol] + 245.77 Glycine [cytosol] + 30.3798 Methionine [cytosol] + 5.53164 Urea [mitochondrion] + 96.8832 Proline [cytosol] + 0.49638 Cytidine triphosphate [cytosol] + 0.40478 Guanosine triphosphate [cytosol] + 0.68091 2-Deoxyadenosine 5-triphosphate [cytosol] + 0.40366 2-Deoxycytidine 5-triphosphate [cytosol] + 0.37141 2-Deoxyguanosine 5-triphosphate [cytosol] + 0.69281 2-Deoxythymidine 5-triphosphate [cytosol] + 207.461 Alanine [cytosol] + 64.1977 Arginine [cytosol] + 92.8976 Lysine [cytosol] + 29.8197 Histidine [cytosol] + 80.5717 Isoleucine [cytosol] + 142.422 Leucine [cytosol] + 59.6508 Phenylalanine [cytosol] + 15.0859 Tryptophan [cytosol] + 42.3346 Tyrosine [cytosol] + 131.213 Valine [cytosol] => 2673.89 H+, proton [chloroplast] + 779.97 Acyl-carrier protein [chloroplast]

Biomass reaction Nitrogen limiting biomass: 335.543 Starch, X+2 glucose units [chloroplast] + 5.37965 Maltose [cytosol] + 23.5392 Glucose [cytosol] + 0.62086 Adenosine triphosphate [cytosol] + 0.65 Uridine triphosphate [cytosol] + 87.0151 Sucrose [cytosol] + 10.6691 Fructose [cytosol] + 2.82436 Trehalose [cytosol] + 363.883 Cellulose, 2 repeat units [cytosol] + 1.62992 Succinate [mitochondrion] + 11.5874 Fumarate [mitochondrion] + 10.8986 Malate [mitochondrion] + 0.19059 Shikimate [chloroplast] + 826.957 Malonyl-acyl-carrier-protein [chloroplast] + 9.64682 Ornithine [chloroplast] + 84.1204 Glutamine [cytosol] + 154.489 Aspartate [cytosol] + 176.895 Glutamate [cytosol] + 110.85 Asparagine [cytosol] + 224.023 Serine [cytosol] + 47.3624 Cysteine [cytosol] + 0.58323 GABA, 4-Aminobutyrate [cytosol] + 204.616 Threonine [cytosol] + 415.158 Glycine [cytosol] + 51.8182 Methionine [cytosol] + 10.3653 Urea [mitochondrion] + 164.003 Proline [cytosol] + 0.52628 Cytidine triphosphate [cytosol] + 0.42916 Guanosine triphosphate [cytosol] + 0.72193 2-Deoxyadenosine 5-triphosphate [cytosol] + 0.42798 2-Deoxycytidine 5-triphosphate [cytosol] + 0.39378 2-Deoxyguanosine 5-triphosphate [cytosol] + 0.73455 2-Deoxythymidine 5-triphosphate [cytosol] + 351.016 Alanine [cytosol] + 142.535 Arginine [cytosol] + 159.107 Lysine [cytosol] + 50.5994 Histidine [cytosol] + 136.842 Isoleucine [cytosol] + 241.743 Leucine [cytosol] + 101.656 Phenylalanine [cytosol] + 26.6481 Tryptophan [cytosol] + 71.7365 Tyrosine [cytosol] + 222.618 Valine [cytosol] => 5581.92 H+, proton [chloroplast] + 826.957 Acyl-carrier protein [chloroplast]